One subsystem of AGORA2 Escherichia coli NE1487, a genome-scale metabolic model of Escherichia coli NE1487, version 2.01: 34 reactions and 64 genes.

reaction | equation | compartment | EC | gene rule | PMID
S-(2-Hydroxyacyl)glutathione hydrolase | Water + S-(2-Hydroxyacyl)glutathione ⇌ 2-Hydroxy carboxylate + Reduced glutathione | cytosol | - | WP_000286494.1 | -
Lactoylglutathione Lyase | Reduced glutathione + methylglyoxal → (R)-S-lactoylglutathionate(1-) | cytosol | 4.4.1.5 | WP_001237796.1 or BF01_RS13255 | -
Hydroxyacylglutathione Hydrolase | Water + (R)-S-lactoylglutathionate(1-) → Reduced glutathione + proton + D-lactate | cytosol | 3.1.2.6 | (WP_001052715.1 or BF01_RS23185) or WP_000286494.1 | -
D-Lactate dehydrogenase irreversible | 2 Ferricytochrome c + D-lactate → 2 Ferrocytochrome C + 2 proton + Pyruvate | cytosol | 1.1.2.4, 1.1.2.5 | BF01_RS10285 or BF01_RS14760 or WP_000097342.1 | -
2-aceto-2-hydroxybutanoate synthase | 2-Oxobutanoate + proton + Pyruvate → (S)-2-Aceto-2-hydroxybutanoate + Carbon dioxide | cytosol | 2.2.1.6 | WP_000168421.1 or WP_000751612.1 | -
4-hydroxy-2-oxohexanoate pyruvate-lyase (propanal-forming) | Propanal + Pyruvate ⇌ 4-Hydroxy-2-oxohexanoate | cytosol | - | BF01_RS22170 or WP_001013510.1 | -
D-Lactate Dehydrogenase | D-lactate + Nicotinamide adenine dinucleotide ⇌ proton + Nicotinamide adenine dinucleotide - reduced + Pyruvate | cytosol | 1.1.1.28 | (BF01_RS14760 or WP_000097342.1 or BF01_RS10285) or (BF01_RS10285 or WP_000097342.1 or BF01_RS14760) | -
pyruvate formate lyase | Coenzyme A + Pyruvate → Acetyl-CoA + Formate | cytosol | 2.3.1.54 | (BF01_RS05640 or BF01_RS01365) or (BF01_RS19690 or BF01_RS01360 or BF01_RS19145) | -
acetaldehyde dehydrogenase (acetylating) | Acetaldehyde + Coenzyme A + Nicotinamide adenine dinucleotide ⇌ Acetyl-CoA + proton + Nicotinamide adenine dinucleotide - reduced | cytosol | 1.2.1.10 | BF01_RS08800 or WP_000044300.1 or BF01_RS15935 | -
Acetyl-CoA:carbon-dioxide ligase (ADP-forming) | Acetyl-CoA + Carboxybiotin-carboxyl-carrier protein → Holocarboxylase (biotin covalent bound to Lys residue of apoC) + Malonyl-CoA | cytosol | 6.4.1.2 | BF01_RS23320 and BF01_RS09400 | -
Pyruvate-flavodoxin oxidoreductase (EC 1.2.7.-) | Acetyl-CoA + Carbon dioxide + Reduced ferredoxin ⇌ Coenzyme A + Oxidized ferredoxin + proton + Pyruvate | cytosol | 1.2.7.1 | BF01_RS14770 | -
pyruvate oxidase | Water + Pyruvate + Ubiquinone-8 → Acetate + Carbon dioxide + Ubiquinol-8 | cytosol | 1.2.2.2 | BF01_RS19420 | -
acetate kinase | Acetate + ATP ⇌ Acetyl phosphate + ADP | cytosol | 2.7.2.1 | (BF01_RS09500 or WP_000095707.1 or BF01_RS05635) or (BF01_RS05635 or WP_001301837.1) | -
acylphosphatase (2) | Acetyl phosphate + Water → Acetate + proton + hydrogenphosphate | cytosol | 3.6.1.7 | BF01_RS18705 | -
Pyrophosphate:acetate phosphotransferase | Acetate + Diphosphate → Acetyl phosphate + hydrogenphosphate | cytosol | - | WP_000855395.1 or BF01_RS22340 or WP_000661633.1 or BF01_RS21325 or WP_000038002.1 | -
phosphotransacetylase | Acetyl-CoA + hydrogenphosphate ⇌ Acetyl phosphate + Coenzyme A | cytosol | 2.3.1.8 | WP_000582946.1 or WP_000086716.1 or BF01_RS09495 | -
pyruvate oxidase | proton + O2 + hydrogenphosphate + Pyruvate → Acetyl phosphate + Carbon dioxide + Hydrogen peroxide | cytosol | 1.2.3.3 | WP_000815358.1 | -
Formate-hydrogen lyase | Formate + proton → Carbon dioxide + Hydrogen | cytosol | 1.2.1.2, 1.12.1.2 | - | -
D-lactate dehydrogenase | D-lactate + Ubiquinone-8 → Pyruvate + Ubiquinol-8 | cytosol | 1.1.2.4 | WP_000097342.1 or BF01_RS14760 or BF01_RS10285 | -
aldehyde dehydrogenase (aminoacetaldehyde, nad[c]) | Aminoacetaldehyde + Water + Nicotinamide adenine dinucleotide ⇌ Glycine + 2 proton + Nicotinamide adenine dinucleotide - reduced | cytosol | 1.2.1.3 | WP_000048659.1 or WP_000153502.1 or WP_001301920.1 or WP_000115947.1 or WP_001075665.1 | -
(R)-Acetoin racemase | (R)-Acetoin ⇌ (S)-Acetoin | cytosol | - | BF01_RS04475 or WP_000816280.1 | -
2-Oxogluterate synthase | Carbon dioxide + Nicotinamide adenine dinucleotide - reduced + Succinyl-CoA → 2-Oxoglutarate + Coenzyme A + Nicotinamide adenine dinucleotide | cytosol | 1.2.4.2, 1.8.1.4, 2.3.1.61 | BF01_RS20465 or BF01_RS20460 | -
alcohol dehydrogenase (glycerol) | D-Glyceraldehyde + proton + Nicotinamide adenine dinucleotide - reduced ⇌ Glycerol + Nicotinamide adenine dinucleotide | cytosol | 1.1.1.1 | (BF01_RS24825 or BF01_RS14400 or BF01_RS15935 or BF01_RS03310 or BF01_RS22305) or WP_001186359.1 | -
Alcohol Dehydrogenase (L-Lactaldehyde) | (S)-lactaldehyde + Nicotinamide adenine dinucleotide → proton + methylglyoxal + Nicotinamide adenine dinucleotide - reduced | cytosol | 1.1.1.21, 1.1.1.6 | WP_001186359.1 | -
Dihydroxyacetone phosphotransferase | glycerone + Phosphoenolpyruvate → Dihydroxyacetone phosphate + Pyruvate | cytosol | 2.7.1.121 | BF01_RS16120 | -
Methylglyoxal Synthase | Dihydroxyacetone phosphate → methylglyoxal + hydrogenphosphate | cytosol | 4.2.3.3 | WP_000424181.1 or BF01_RS18735 | -
Lactaldehyde Dehydrogenase | Water + (S)-lactaldehyde + Nicotinamide adenine dinucleotide → 2 proton + L-lactate + Nicotinamide adenine dinucleotide - reduced | cytosol | 1.2.1.22 | BF01_RS03320 or BF01_RS14670 | -
S lactate acetaldehyde lyase formate forming | L-lactate → Acetaldehyde + Formate | cytosol | - | BF01_RS24300 | -
L-Lactate dehydrogenase, irreversible | 2 Ferricytochrome c + L-lactate → 2 Ferrocytochrome C + 2 proton + Pyruvate | cytosol | - | BF01_RS03225 | -
L-Lactate dehydrogenase (ubiquinone) | L-lactate + Ubiquinone-8 → Pyruvate + Ubiquinol-8 | cytosol | 1.1.2.3 | BF01_RS03225 | -
L-Lactate dehydrogenase (menaquinone) | L-lactate + Menaquinone 8 → Menaquinol 8 + Pyruvate | cytosol | 1.1.2.3 | BF01_RS03225 | -
Lactaldehyde reductase (glycolaldehyde) | glycolaldehyde + proton + Nicotinamide adenine dinucleotide - reduced ⇌ 1,2-Ethanediol + Nicotinamide adenine dinucleotide | cytosol | - | BF01_RS07210 or WP_000013588.1 | -
Malic Enzyme (NADP) | L-malate + Nicotinamide adenine dinucleotide phosphate → Carbon dioxide + Nicotinamide adenine dinucleotide phosphate - reduced + Pyruvate | cytosol | 1.1.1.40 | BF01_RS08760 | -
phosphoenolpyruvate carboxylase | Carbon dioxide + Water + Phosphoenolpyruvate → proton + Oxaloacetate + hydrogenphosphate | cytosol | 4.1.1.31 | WP_001005582.1 or BF01_RS01340 | -

Genes: WP_000286494.1, WP_000048659.1, WP_000153502.1, WP_001301920.1, WP_000115947.1, WP_001075665.1, BF01_RS08800, WP_000044300.1, BF01_RS15935, BF01_RS23320, BF01_RS09400, WP_000168421.1, WP_000751612.1, BF01_RS09500, WP_000095707.1, BF01_RS05635, WP_001301837.1, BF01_RS04475, WP_000816280.1, BF01_RS18705, BF01_RS20465, BF01_RS20460, BF01_RS24825, BF01_RS14400, BF01_RS03310, BF01_RS22305, WP_001186359.1, BF01_RS16120, BF01_RS10285, BF01_RS14760, WP_000097342.1, WP_001052715.1, BF01_RS23185, BF01_RS22170, WP_001013510.1, BF01_RS24300, BF01_RS03320, BF01_RS14670, BF01_RS07210, WP_000013588.1, WP_001237796.1, BF01_RS13255, BF01_RS03225, BF01_RS08760, WP_000424181.1, BF01_RS18735, BF01_RS05640, BF01_RS01365, BF01_RS19690, BF01_RS01360, BF01_RS19145, BF01_RS14770, BF01_RS19420, WP_001005582.1, BF01_RS01340, WP_000855395.1, BF01_RS22340, WP_000661633.1, BF01_RS21325, WP_000038002.1, WP_000582946.1, WP_000086716.1, BF01_RS09495, WP_000815358.1

Subsystem: Pyruvate metabolism